# Cardiolipin Biosynthesis CL(a-13:0/i-14:0/i-17:0/a-13:0) (SMP0046097, PW047003)

Organism: Homo sapiens
Category: Disease

## Summary
Cardiolipin (CL) is an important component of the inner mitochondrial membrane where it constitutes about 20% of the total lipid composition. It is essential for the optimal function of numerous enzymes that are involved in mitochondrial energy metabolism. (Wikipedia) Cardiolipin biosynthesis occurs mainly in the mitochondria, but there also exists an alternative synthesis route for CDP-diacylglycerol that takes place in the endoplasmic reticulum. This second route may supplement this pathway. All membrane-localized enzymes are coloured dark green in the image. First, dihydroxyacetone phosphate (or glycerone phosphate) from glycolysis is used by the cytosolic enzyme glycerol-3-phosphate dehydrogenase [NAD(+)] to synthesize sn-glycerol 3-phosphate. Second, the mitochondrial outer membrane enzyme glycerol-3-phosphate acyltransferase esterifies an acyl-group to the sn-1 position of sn-glycerol 3-phosphate to form 1-acyl-sn-glycerol 3-phosphate (lysophosphatidic acid or LPA). Third, the enzyme 1-acyl-sn-glycerol-3-phosphate acyltransferase converts LPA into phosphatidic acid (PA or 1,2-diacyl-sn-glycerol 3-phosphate) by esterifying an acyl-group to the sn-2 position of the glycerol backbone. PA is then transferred to the inner mitochondrial membrane to continue cardiolipin synthesis. Fourth, magnesium-dependent phosphatidate cytidylyltransferase catalyzes the conversion of PA into CDP-diacylglycerol. Fifth, CDP-diacylglycerol--glycerol-3-phosphate 3-phosphatidyltransferase synthesizes phosphatidylglycerophosphate (PGP). Sixth, phosphatidylglycerophosphatase and protein-tyrosine phosphatase dephosphorylates PGP to form phosphatidylglycerol (PG). Last, cardiolipin synthase catalyzes the synthesis of cardiolipin by transferring a phosphatidyl group from a second CDP-diacylglycerol to PG. It requires a divalent metal cation cofactor. Newly synthesized cardiolipins undergo remodeling, a process carried out by the enzyme tafazzin. A mutated tafazzin gene disrupts this post-synthetic remodeling and causes Barth syndrome (BTHS), an X-linked human disease (PMID: 16973164). BTHS patients seem to lack acyl specificity and consequently, many potential cardiolipin species can exist (PMID: 16226238).

## Reactions and transport
1. NADH + Dihydroxyacetone phosphate + Hydrogen Ion => NAD + Glycerol 3-phosphate; catalysed by Glycerol-3-phosphate dehydrogenase [NAD(+)], cytoplasmic (GPD1)
2. Anteisotridecanoyl-CoA + Glycerol 3-phosphate => Coenzyme A + LPA(a-13:0/0:0); catalysed by Glycerol-3-phosphate acyltransferase 1, mitochondrial (GPAM)
3. LPA(a-13:0/0:0) + Isotetradecanoyl-CoA => Coenzyme A + PA(a-13:0/i-14:0); catalysed by 1-acyl-sn-glycerol-3-phosphate acyltransferase epsilon (AGPAT5)
4. Cytidine triphosphate + PA(a-13:0/i-14:0) => CDP-DG(a-13:0/i-14:0) + Pyrophosphate; catalysed by Phosphatidate cytidylyltransferase 2 (CDS2); EC 2.7.7.41
5. CDP-DG(a-13:0/i-14:0) + Glycerol 3-phosphate => Cytidine monophosphate + PGP(a-13:0/i-14:0); catalysed by CDP-diacylglycerol--glycerol-3-phosphate 3-phosphatidyltransferase, mitochondrial (PGS1); EC 2.7.8.5
6. Water + PGP(a-13:0/i-14:0) => PG(a-13:0/i-14:0) + Phosphate; catalysed by Phosphatidylglycerophosphatase and protein-tyrosine phosphatase 1 (PTPMT1)
7. CDP-DG(i-17:0/a-13:0) + PG(a-13:0/i-14:0) => Cytidine monophosphate + CL(a-13:0/i-14:0/i-17:0/a-13:0); catalysed by Cardiolipin synthase (CRLS1)

## Linked pathways
Glycolysis via Dihydroxyacetone phosphate

## Proteins
Phosphatidate cytidylyltransferase 2 (CDS2, O95674); Cardiolipin synthase (CRLS1, Q9UJA2); CDP-diacylglycerol--glycerol-3-phosphate 3-phosphatidyltransferase, mitochondrial (PGS1, Q32NB8); Glycerol-3-phosphate acyltransferase 1, mitochondrial (GPAM, Q9HCL2); Glycerol-3-phosphate dehydrogenase [NAD(+)], cytoplasmic (GPD1, P21695); Phosphatidylglycerophosphatase and protein-tyrosine phosphatase 1 (PTPMT1, Q8WUK0); 1-acyl-sn-glycerol-3-phosphate acyltransferase epsilon (AGPAT5, Q9NUQ2)

## Metabolites
Anteisotridecanoyl-CoA; CDP-DG(a-13:0/i-14:0); CDP-DG(i-17:0/a-13:0); CL(a-13:0/i-14:0/i-17:0/a-13:0); Coenzyme A; Cytidine monophosphate; Cytidine triphosphate; Dihydroxyacetone phosphate; Glycerol 3-phosphate; Hydrogen Ion; Isotetradecanoyl-CoA; LPA(a-13:0/0:0); NAD; NADH; PA(a-13:0/i-14:0); PG(a-13:0/i-14:0); PGP(a-13:0/i-14:0); Phosphate; Pyrophosphate; Water

## References
PMID 16678169, PMID 21173190, PMID 22409430, PMID 18238778, PMID 16460752, PMID 24549054, PMID 7772607, PMID 14702039, PMID 17974005